Tryptophan metabolism in Lactobacillus acidophilus CFH
Subsystem of Lactobacillus acidophilus CFH (Tjmoutinho/Lactobacillus), a genome-scale metabolic model of Lactobacillus acidophilus CFH. It holds 3 reactions and 1 gene.
The model file names no subsystems; reactions are grouped by the subsystem or pathway that their identifiers have in BiGG, VMH, KEGG or MetaCyc, so a group may be only a fragment of its pathway.

reaction | equation | compartment | EC | gene rule | PMID
5-Hydroxykynurenamine decarboxy-lyase | CO2 + 5-Hydroxykynurenamine ⇌ H+ + 5-Hydroxykynurenine | cytosol | 4.1.1.28 | 1421011_._3_._peg_._1069 | -
L-Tryptophan decarboxy-lyase | L-Tryptophan + H+ → CO2 + Tryptamine | cytosol | 4.1.1.105, 4.1.1.28 | 1421011_._3_._peg_._1069 | -
5-Hydroxy-L-tryptophan decarboxy-lyase | H+ + 5-Hydroxy-L-tryptophan ⇌ CO2 + Serotonin | cytosol | 4.1.1.28 | 1421011_._3_._peg_._1069 | -